One subsystem of blankName (saracardoso/Metabolic_Models), a genome-scale metabolic model of Homo sapiens: 455 reactions and 65 genes (part 2 of 3).

reaction | equation | compartment | EC | gene rule | PMID
Fatty Acid Beta Oxidation (C14->C14Oh), Mitochondrial | FAD + H2O + myristoyl-CoA -> (S)-3-hydroxytetradecanoyl-CoA + FADH2 | mitochondria | - | ACADVL and HADHA | 11427448
Transport of (S)-3-Hydroxytetradecanoyl Coenzyme A from Mitochondria into the Cytosol | (S)-3-hydroxytetradecanoyl-CoA [mitochondria] <-> (S)-3-hydroxytetradecanoyl-CoA [cytosol] | several | - | DBI | 20511713, 11859412, 16908521, 8001684
Fatty Acid Beta Oxidation (C16->C16Oh), Mitochondrial | FAD + H2O + palmitoyl-CoA -> FADH2 + 3-Hydroxyhexadecanoyl Coenzyme A | mitochondria | - | ACADVL and HADHA | 9510849, 10657369
Transport of 3-Hydroxyhexadecanoylcoa from Mitochondria into the Cytosol | 3-Hydroxyhexadecanoyl Coenzyme A [mitochondria] <-> 3-Hydroxyhexadecanoyl Coenzyme A [cytosol] | several | - | DBI | 20511713, 11859412, 16908521, 8001684
Fatty Acid Beta Oxidation (C18->C18Oh), Mitochondrial | FAD + H2O + stearoyl-CoA -> FADH2 + (S)-3-Hydroxyoctadecanoyl Coenzyme A | mitochondria | - | ACADVL and HADHA | 11751554
Transport of (S)-3-Hydroxyoctadecanoyl Coenzyme A from Mitochondria into the Cytosol | (S)-3-Hydroxyoctadecanoyl Coenzyme A [mitochondria] <-> (S)-3-Hydroxyoctadecanoyl Coenzyme A [cytosol] | several | - | DBI | 20511713, 11859412, 16908521, 8001684
Beta Oxidation of Fatty Acid | CoA + dihomo-gamma-linolenoyl-CoA + FAD + H2O + NAD+ -> acetyl-CoA + FADH2 + gamma-linolenoyl-CoA + H+ + NADH | mitochondria | 4.2.1.74 | ACADM or ACADS | -
Beta Oxidation of Fatty Acid | 5 CoA + gamma-linolenoyl-CoA + 5 H2O + 5 NAD+ + 2 O2 -> 5 acetyl-CoA + 5 H+ + 2 H2O2 + 5 NADH + octanoyl-CoA | mitochondria | 4.2.1.74 | ACADM or ACADS | -
Fatty Acid Beta Oxidation (C18:3->C16:3), Mitochondrial | CoA + FAD + gamma-linolenoyl-CoA + H2O + NAD+ -> acetyl-CoA + FADH2 + H+ + NADH + 4,7,10-Hexadecatrienoyl Coenzyme A | mitochondria | - | ACADVL and HADHA and HADHB | 20195903, 20490924, 17143551
Fatty Acid Beta Oxidation (C16:3->C16:4), Mitochondrial | FAD + 4,7,10-Hexadecatrienoyl Coenzyme A -> FADH2 + 2,4,7,10-Hexadecatetraenoyl Coenzyme A | mitochondria | - | ACADVL | 17374501
Fatty Acid Beta Oxidation (C16:4->C16:3), Mitochondrial | H+ + NADPH + 2,4,7,10-Hexadecatetraenoyl Coenzyme A -> NADP+ + 3,7,10-Hexadecatrienoyl Coenzyme A | mitochondria | - | DECR1 | 7818482
Isomerization (C16:3), Mitochondrial | 3,7,10-Hexadecatrienoyl Coenzyme A -> 2,7,10-Hexadecatrienoyl Coenzyme A | mitochondria | - | ECI1 | 15351645
Fatty Acid Beta Oxidation (C16:3->C14:2), Mitochondrial | CoA + H2O + NAD+ + 2,7,10-Hexadecatrienoyl Coenzyme A -> acetyl-CoA + H+ + NADH + 5,8-Tetradecadienoyl Coenzyme A | mitochondria | - | HADHA and HADHB | 20195903, 20490924, 17143551
Fatty Acid Beta Oxidation (C14:2->C12:2), Mitochondrial | CoA + FAD + H2O + NAD+ + 5,8-Tetradecadienoyl Coenzyme A -> acetyl-CoA + FADH2 + H+ + NADH + 3,6-Dodecadienoyl Coenzyme A | mitochondria | - | ACADVL and HADHA and HADHB | 20195903, 20490924, 17143551
Isomerization (C12:2), Mitochondrial | 3,6-Dodecadienoyl Coenzyme A -> 2,6-Dodecadienoyl Coenzyme A | mitochondria | - | ECI1 | 15351645
Fatty Acid Beta Oxidation (C12:2->C10:1), Mitochondrial | CoA + H2O + NAD+ + 2,6-Dodecadienoyl Coenzyme A -> 4-cis-decenoyl-CoA + acetyl-CoA + H+ + NADH | mitochondria | - | ECHS1 and HADH and ACAA2 | 20195903, 20490924, 17143551
Acyl Coenzyme A Oxidase | 4-cis-decenoyl-CoA + O2 -> 2-trans-4-cis-decadienoyl-CoA + H2O2 | mitochondria | 1.3.3.6 | ACOX1 | 11356164, 7775433 Closed in the default model.
Reduction (C10:2->C10:1), Mitochondrial | 2-trans-4-cis-decadienoyl-CoA + H+ + NADPH -> NADP+ + trans-3-decenoyl-CoA | mitochondria | - | DECR1 | 7818482
Beta Oxidation Fatty Acid | (8Z,11Z,14Z,17Z)-eicosatetraenoyl-CoA + CoA + FAD + H2O + NAD+ -> (6Z,9Z,12Z,15Z)-octadecatetraenoyl-CoA + acetyl-CoA + FADH2 + H+ + NADH | mitochondria | 4.2.1.74 | ACADM or ACADS | -
Beta Oxidation of Fatty Acid | (6Z,9Z,12Z,15Z)-octadecatetraenoyl-CoA + 5 CoA + FAD + 5 H2O + 5 NAD+ -> 5 acetyl-CoA + FADH2 + 5 H+ + 5 NADH + octanoyl-CoA | mitochondria | 4.2.1.74 | ACADM or ACADS | -
Fatty Acid Beta Oxidation (C18:4->C16:4), Mitochondrial | (6Z,9Z,12Z,15Z)-octadecatetraenoyl-CoA + CoA + FAD + H2O + NAD+ -> acetyl-CoA + FADH2 + H+ + NADH + 4,7,10,13-Hexadecatetraenoyl Coenzyme A | mitochondria | - | ACADVL and HADHA and HADHB | 20195903, 20490924, 17143551
Fatty Acid Beta Oxidation (C16:4->C16:5), Mitochondrial | FAD + 4,7,10,13-Hexadecatetraenoyl Coenzyme A -> FADH2 + 2,4,7,10,13-Hexadecapentaenoyl Coenzyme A | mitochondria | - | ACADVL | 17374501
Fatty Acid Beta Oxidation (C16:5->C16:4), Mitochondrial | H+ + NADPH + 2,4,7,10,13-Hexadecapentaenoyl Coenzyme A -> NADP+ + 3,7,10,13-Hexadecatetraenoyl Coenzyme A | mitochondria | - | DECR1 | 7818482
Isomerization (C16:4), Mitochondrial | 3,7,10,13-Hexadecatetraenoyl Coenzyme A -> 2,7,10,13-Hexadecatetraenoyl Coenzyme A | mitochondria | - | ECI1 | 15351645
Fatty Acid Beta Oxidation (C16:4->C14:3), Mitochondrial | CoA + H2O + NAD+ + 2,7,10,13-Hexadecatetraenoyl Coenzyme A -> acetyl-CoA + H+ + NADH + 5,8,11-Tetradecatrienoyl Coenzyme A | mitochondria | - | HADHA and HADHB | 20195903, 20490924, 17143551
Beta Oxidation of Long Chain Fatty Acid | (7Z,10Z,13Z,16Z)-docosatetraenoyl-CoA + CoA + FAD + H2O + NAD+ -> acetyl-CoA + arachidonyl-CoA + FADH2 + H+ + NADH | mitochondria | 4.2.1.74 | ACADM or ACADS | -
Beta Oxidation of Long Chain Fatty Acid | arachidonyl-CoA + 9 CoA + 5 FAD + 9 H2O + 9 NAD+ -> 10 acetyl-CoA + 5 FADH2 + 9 H+ + 9 NADH | mitochondria | 1.3.99.3 | ACADM or ACADS | 2565344, 3035565
Beta Oxidation of Long Chain Fatty Acid | (4Z,7Z,10Z,13Z,16Z)-docosapentaenoyl-CoA + CoA + H2O + NAD+ + O2 -> (5Z,8Z,11Z,14Z,17Z)-eicosapentaenoyl-CoA + acetyl-CoA + H+ + H2O2 + NADH | mitochondria | 4.2.1.74 | ACADM or ACADS | -
Beta Oxidation of Fatty Acid | (5Z,8Z,11Z,14Z,17Z)-eicosapentaenoyl-CoA + CoA + H2O + NAD+ -> (6Z,9Z,12Z,15Z)-octadecatetraenoyl-CoA + acetyl-CoA + H+ + NADH | mitochondria | 4.2.1.74 | ACADM or ACADS | -
Beta Oxidation of Long Chain Fatty Acid | (4Z,7Z,10Z,13Z,16Z,19Z)-docosahexaenoyl-CoA + CoA + H2O + NAD+ -> (5Z,8Z,11Z,14Z,17Z)-eicosapentaenoyl-CoA + acetyl-CoA + H+ + NADH | mitochondria | 4.2.1.74 | ACADM or ACADS | 2565344, 3035565
Beta Oxidation of Long Chain Fatty Acid | (15Z)-tetracosenoyl-CoA + 3 CoA + 3 H2O + 3 NAD+ + 3 O2 -> 3 acetyl-CoA + 3 H+ + 3 H2O2 + 3 NADH + oleoyl-CoA | peroxisome | 4.2.1.74 | (ACAA1 and HSD17B4 and ACOX1) or (ACAA1 and EHHADH and ACOX1) | -
Acetyl Coenzyme A C-Acyltransferase | 3-oxo-all-cis-6,9,12,15,18-tetracosapentaenoyl-CoA + CoA + 2 H+ <-> acetyl-CoA + (7Z,10Z,13Z,16Z)-docosatetraenoyl-CoA | peroxisome | 2.3.1.16 | ACAA1 | 11734209
Beta Oxidation of Long Chain Fatty Acid | CoA + H2O + NAD+ + O2 + (7Z,10Z,13Z,16Z)-docosatetraenoyl-CoA -> acetyl-CoA + arachidonyl-CoA + H+ + H2O2 + NADH | peroxisome | 4.2.1.74 | (ACAA1 and HSD17B4 and ACOX1) or (ACAA1 and EHHADH and ACOX1) | -
Palmitoyl Coenzyme A:L-Carnitine O-Palmitoyltransferase | arachidonyl-CoA + L-carnitine -> CoA + arachidonyl-carnitine | peroxisome | 2.3.1.21 | CPT1A and CPT2 | 1735445, 1988962, 2355017, 6361812, 7892212
Beta Oxidation of Long Chain Fatty Acid | (9Z,12Z,15Z,18Z)-tetracosatetraenoyl-CoA + CoA + H2O + NAD+ + O2 -> acetyl-CoA + H+ + H2O2 + NADH + (7Z,10Z,13Z,16Z)-docosatetraenoyl-CoA | peroxisome | 4.2.1.74 | (ACAA1 and HSD17B4 and ACOX1) or (ACAA1 and EHHADH and ACOX1) | -
Beta Oxidation of Long Chain Fatty Acid | (9Z,12Z,15Z,18Z,21Z)-tetracosapentaenoyl-CoA + CoA + H2O + NAD+ + O2 -> acetyl-CoA + H+ + H2O2 + NADH + (7Z,10Z,13Z,16Z,19Z)-docosapentaenoyl-CoA | peroxisome | 4.2.1.74 | (ACAA1 and HSD17B4 and ACOX1) or (ACAA1 and EHHADH and ACOX1) | -
Beta Oxidation of Long Chain Fatty Acid | (6Z,9Z,12Z,15Z,18Z)-tetracosapentaenoyl-CoA + CoA + H2O + NAD+ + O2 -> (4Z,7Z,10Z,13Z,16Z)-docosapentaenoyl-CoA + acetyl-CoA + H+ + H2O2 + NADH | peroxisome | 4.2.1.74 | (ACAA1 and HSD17B4 and ACOX1) or (ACAA1 and EHHADH and ACOX1) | -
Beta Oxidation of Long Chain Fatty Acid | (4Z,7Z,10Z,13Z,16Z)-docosapentaenoyl-CoA + CoA + H2O + NAD+ + O2 -> acetyl-CoA + H+ + H2O2 + NADH + (5Z,8Z,11Z,14Z,17Z)-eicosapentaenoyl-CoA | peroxisome | 4.2.1.74 | (ACAA1 and HSD17B4 and ACOX1) or (ACAA1 and EHHADH and ACOX1) | -
Beta Oxidation of Long Chain Fatty Acid | CoA + H2O + NAD+ + (5Z,8Z,11Z,14Z,17Z)-eicosapentaenoyl-CoA -> acetyl-CoA + H+ + NADH + (6Z,9Z,12Z,15Z)-octadecatetraenoyl-CoA | peroxisome | 4.2.1.74 | (ACAA1 and EHHADH and ACOX1) or (ACAA1 and HSD17B4 and ACOX1) | -
Beta Oxidation of Long Chain Fatty Acid | 5 CoA + 5 H2O + 5 NAD+ + O2 + (6Z,9Z,12Z,15Z)-octadecatetraenoyl-CoA -> 5 acetyl-CoA + 5 H+ + H2O2 + 5 NADH + octanoyl-CoA | peroxisome | 4.2.1.74 | (ACAA1 and HSD17B4 and ACOX1) or (ACAA1 and EHHADH and ACOX1) | -
Fatty Acid Beta Oxidation (C8->C6), Peroxisomal | CoA + H2O + NAD+ + O2 + octanoyl-CoA -> acetyl-CoA + H+ + H2O2 + hexanoyl-CoA + NADH | peroxisome | - | ACAA1 and EHHADH and HSD17B4 and ACOX1 | 11411544
Fatty Acid Beta Oxidation (C6->C4), Peroxisomal | CoA + H2O + hexanoyl-CoA + NAD+ + O2 -> acetyl-CoA + butyryl-CoA + H+ + H2O2 + NADH | peroxisome | - | ACAA1 and EHHADH and HSD17B4 and ACOX1 | 11356164
Acylcoa Hydrolase, Peroxisome | H2O + hexanoyl-CoA -> CoA + H+ + Hexanoate (N-C6:0) | peroxisome | - | - | - Closed in the default model.
Fatty Acid Beta Oxidation (C18:4->C16:4), Peroxisomal | CoA + H2O + NAD+ + O2 + (6Z,9Z,12Z,15Z)-octadecatetraenoyl-CoA -> acetyl-CoA + H+ + H2O2 + NADH + 4,7,10,13-Hexadecatetraenoyl Coenzyme A | peroxisome | - | ACAA1 and EHHADH and HSD17B4 and ACOX1 | 20558530
Fatty Acid Beta Oxidation (C16:4->C16:5), Peroxisomal | O2 + 4,7,10,13-Hexadecatetraenoyl Coenzyme A -> H2O2 + 2,4,7,10,13-Hexadecapentaenoyl Coenzyme A | peroxisome | - | ACOX1 | 18536048, 17458872
Fatty Acid Beta Oxidation (C16:5->C16:4), Peroxisomal | H+ + NADPH + 2,4,7,10,13-Hexadecapentaenoyl Coenzyme A -> NADP+ + 3,7,10,13-Hexadecatetraenoyl Coenzyme A | peroxisome | - | DECR2 | 11514237
Isomerization (C16:4), Peroxisomal | 3,7,10,13-Hexadecatetraenoyl Coenzyme A -> 2,7,10,13-Hexadecatetraenoyl Coenzyme A | peroxisome | - | EHHADH or ECI2 | 1495956, 2303409, 10419495, 3582650
Fatty Acid Beta Oxidation (C16:4->C14:3), Peroxisomal | CoA + H2O + NAD+ + 2,7,10,13-Hexadecatetraenoyl Coenzyme A -> acetyl-CoA + H+ + NADH + 5,8,11-Tetradecatrienoyl Coenzyme A | peroxisome | - | ACAA1 and EHHADH and HSD17B4 | 7876265, 20558530
Fatty Acid Beta Oxidation (C14:3->C12:3), Peroxisomal | CoA + H2O + NAD+ + O2 + 5,8,11-Tetradecatrienoyl Coenzyme A -> acetyl-CoA + H+ + H2O2 + NADH + 3,6,9-Dodecatrienoyl Coenzyme A | peroxisome | - | ACAA1 and EHHADH and HSD17B4 and ACOX1 | 20558530
Isomerization (C12:3), Peroxisomal | 3,6,9-Dodecatrienoyl Coenzyme A -> 2,6,9-Dodecatrienoyl Coenzyme A | peroxisome | - | EHHADH or ECI2 | 1495956, 2303409, 10419495, 3582650
Fatty Acid Beta Oxidation (C12:3->C10:2), Peroxisomal | CoA + H2O + NAD+ + 2,6,9-Dodecatrienoyl Coenzyme A -> acetyl-CoA + H+ + NADH + 4,7-Decadienoyl Coenzyme A | peroxisome | - | ACAA1 and EHHADH and HSD17B4 | 20558530, 20064629
Fatty Acid Beta Oxidation (C10:2->C10:3), Peroxisomal | O2 + 4,7-Decadienoyl Coenzyme A -> H2O2 + 2,4,7-Decatrienoyl Coenzyme A | peroxisome | - | ACOX1 | 18536048, 17458872
Fatty Acid Beta Oxidation (C10:3->C10:2), Peroxisomal | H+ + NADPH + 2,4,7-Decatrienoyl Coenzyme A -> NADP+ + 3,7-Decadienoyl Coenzyme A | peroxisome | - | DECR2 | 11514237
Isomerization (C10:2), Peroxisomal | 3,7-Decadienoyl Coenzyme A -> 2,7-Decadienoyl Coenzyme A | peroxisome | - | EHHADH or ECI2 | 1495956, 2303409, 10419495, 3582650
Fatty Acid Beta Oxidation (C10:2->C8:1), Peroxisomal | CoA + H2O + NAD+ + 2,7-Decadienoyl Coenzyme A -> acetyl-CoA + H+ + NADH + 5-Octenoyl Coenzyme A | peroxisome | - | ACAA1 and EHHADH and HSD17B4 | 20558530
Fatty Acid Beta Oxidation (C8:1->C6:1), Peroxisomal | CoA + H2O + NAD+ + O2 + 5-Octenoyl Coenzyme A -> acetyl-CoA + H+ + H2O2 + NADH + 3-Hexenoyl Coenzyme A | peroxisome | - | ACAA1 and EHHADH and HSD17B4 and ACOX1 | 20558530
Isomerization (C6:1), Peroxisomal | 3-Hexenoyl Coenzyme A -> (2E)-hexenoyl-CoA | peroxisome | - | EHHADH or ECI2 | 1495956, 2303409, 10419495, 3582650
Fatty Acid Beta Oxidation (C6:1->C4:0), Peroxisomal | (2E)-hexenoyl-CoA + CoA + H2O + NAD+ -> acetyl-CoA + butyryl-CoA + H+ + NADH | peroxisome | - | ACAA1 and EHHADH and HSD17B4 | 20064629
Fatty Acid Beta Oxidation (C22:5->C22:6), Peroxisomal | (4Z,7Z,10Z,13Z,16Z)-docosapentaenoyl-CoA + O2 -> H2O2 + 2,4,7,10,13,16-Docosahexenoyl Coenzyme A | peroxisome | - | ACOX1 | 18536048, 17458872
Fatty Acid Beta Oxidation (C22:6->C22:5), Peroxisomal | H+ + NADPH + 2,4,7,10,13,16-Docosahexenoyl Coenzyme A -> NADP+ + 3,7,10,13,16-Docosapentenoyl Coenzyme A | peroxisome | - | DECR2 | 11514237
Isomerization (C22:5), Peroxisomal | 3,7,10,13,16-Docosapentenoyl Coenzyme A -> 2,7,10,13,16-Docosapentenoyl Coenzyme A | peroxisome | - | EHHADH or ECI2 | 1495956, 2303409, 10419495, 3582650
Fatty Acid Beta Oxidation (C22:5->C20:4), Peroxisomal | CoA + H2O + NAD+ + 2,7,10,13,16-Docosapentenoyl Coenzyme A -> acetyl-CoA + H+ + NADH + 5,8,11,14-Eicosatetraenoyl Coenzyme A | peroxisome | - | ACAA1 and EHHADH and HSD17B4 | 20064629
Fatty Acid Beta Oxidation (C20:4->C20:5), Peroxisomal | O2 + 5,8,11,14-Eicosatetraenoyl Coenzyme A -> H2O2 + 2,5,8,11,14-Eicosapentaenoyl Coenzyme A | peroxisome | - | ACOX1 | 18536048, 17458872
Fatty Acid Beta Oxidation (C20:5->C18:4), Peroxisomal | CoA + H2O + NAD+ + 2,5,8,11,14-Eicosapentaenoyl Coenzyme A -> acetyl-CoA + H+ + NADH + 3,6,9,12-Octadecatetraenoyl Coenzyme A | peroxisome | - | ACAA1 and EHHADH and HSD17B4 | 20064629
Isomerization (C18:4), Peroxisomal | 3,6,9,12-Octadecatetraenoyl Coenzyme A -> 2,6,9,12-Octadecatetraenoyl Coenzyme A | peroxisome | - | EHHADH or ECI2 | 1495956, 2303409, 10419495, 3582650
Fatty Acid Beta Oxidation (C18:4->C16:3), Peroxisomal | CoA + H2O + NAD+ + 2,6,9,12-Octadecatetraenoyl Coenzyme A -> acetyl-CoA + H+ + NADH + 4,7,10-Hexadecatrienoyl Coenzyme A | peroxisome | - | ACAA1 and EHHADH and HSD17B4 | 20064629
Fatty Acid Beta Oxidation (C16:3->C16:4), Peroxisomal | O2 + 4,7,10-Hexadecatrienoyl Coenzyme A -> H2O2 + 2,4,7,10-Hexadecatetraenoyl Coenzyme A | peroxisome | - | ACOX1 | 18536048, 17458872
Fatty Acid Beta Oxidation (C16:4->C16:3), Peroxisomal | H+ + NADPH + 2,4,7,10-Hexadecatetraenoyl Coenzyme A -> NADP+ + 3,7,10-Hexadecatrienoyl Coenzyme A | peroxisome | - | DECR2 | 11514237
Isomerization (C16:3), Peroxisomal | 3,7,10-Hexadecatrienoyl Coenzyme A -> 2,7,10-Hexadecatrienoyl Coenzyme A | peroxisome | - | EHHADH or ECI2 | 1495956, 2303409, 10419495, 3582650
Fatty Acid Beta Oxidation (C16:3->C14:2), Peroxisomal | CoA + H2O + NAD+ + 2,7,10-Hexadecatrienoyl Coenzyme A -> acetyl-CoA + H+ + NADH + 5,8-Tetradecadienoyl Coenzyme A | peroxisome | - | ACAA1 and EHHADH and HSD17B4 | 20558530
Fatty Acid Beta Oxidation (C14:2->C12:2), Peroxisomal | CoA + H2O + NAD+ + O2 + 5,8-Tetradecadienoyl Coenzyme A -> acetyl-CoA + H+ + H2O2 + NADH + 3,6-Dodecadienoyl Coenzyme A | peroxisome | - | ACAA1 and EHHADH and HSD17B4 and ACOX1 | 20558530
Isomerization (C12:2), Peroxisomal | 3,6-Dodecadienoyl Coenzyme A -> 2,6-Dodecadienoyl Coenzyme A | peroxisome | - | EHHADH or ECI2 | 1495956, 2303409, 10419495, 3582650
Fatty Acid Beta Oxidation (C12:2->C10:1), Peroxisomal | CoA + H2O + NAD+ + 2,6-Dodecadienoyl Coenzyme A -> 4-cis-decenoyl-CoA + acetyl-CoA + H+ + NADH | peroxisome | - | ACAA1 and EHHADH and HSD17B4 | 20558530
RE1519X | 4-cis-decenoyl-CoA + FAD -> 2-trans-4-cis-decadienoyl-CoA + FADH2 | peroxisome | 1.3.99.13 | ACOX3 or ACOX1 | 10407780, 11356167, 8973539 Closed in the default model.
Fatty Acid Beta Oxidation (C10:2->C10:1), Peroxisomal | 2-trans-4-cis-decadienoyl-CoA + H+ + NADPH -> NADP+ + trans-3-decenoyl-CoA | peroxisome | - | DECR2 | 11514237 Closed in the default model.
Fatty Acid Beta Oxidation (C10:1->C10:2), Peroxisomal | 4-cis-decenoyl-CoA + O2 -> 2-trans-4-cis-decadienoyl-CoA + H2O2 | peroxisome | - | ACOX1 | 18536048, 17458872 Closed in the default model.
Beta Oxidation of Long Chain Fatty Acid | (6Z,9Z,12Z,15Z,18Z,21Z)-tetracosahexaenoyl-CoA + CoA + H2O + NAD+ + O2 -> (4Z,7Z,10Z,13Z,16Z,19Z)-docosahexaenoyl-CoA + acetyl-CoA + H+ + H2O2 + NADH | peroxisome | 4.2.1.74 | (ACAA1 and HSD17B4 and ACOX1) or (ACAA1 and EHHADH and ACOX1) | -
Beta Oxidation of Long Chain Fatty Acid | (4Z,7Z,10Z,13Z,16Z,19Z)-docosahexaenoyl-CoA + CoA + H2O + NAD+ -> acetyl-CoA + H+ + NADH + (5Z,8Z,11Z,14Z,17Z)-eicosapentaenoyl-CoA | peroxisome | 4.2.1.74 | (ACAA1 and HSD17B4 and ACOX1) or (ACAA1 and EHHADH and ACOX1) | -
Beta Oxidation of Long Chain Fatty Acid | CoA + H2O + hexacosanoyl-CoA + NAD+ + O2 -> acetyl-CoA + H+ + H2O2 + NADH + tetracosanoyl-CoA | peroxisome | 4.2.1.74 | (ACAA1 and HSD17B4 and ACOX1) or (ACAA1 and EHHADH and ACOX1) | -
Beta Oxidation of Long Chain Fatty Acid | 2 CoA + 2 H2O + 2 NAD+ + 2 O2 + tetracosanoyl-CoA -> 2 acetyl-CoA + eicosanoyl-CoA + 2 H+ + 2 H2O2 + 2 NADH | peroxisome | 4.2.1.74 | (ACAA1 and HSD17B4 and ACOX1) or (ACAA1 and EHHADH and ACOX1) | -
Beta Oxidation of Long Chain Fatty Acid | CoA + eicosanoyl-CoA + H2O + NAD+ + O2 -> acetyl-CoA + H+ + H2O2 + NADH + stearoyl-CoA | peroxisome | 4.2.1.74 | (ACAA1 and HSD17B4 and ACOX1) or (ACAA1 and EHHADH and ACOX1) | -
Beta Oxidation of Long Chain Fatty Acid | CoA + H2O + NAD+ + O2 + stearoyl-CoA -> acetyl-CoA + H+ + H2O2 + NADH + palmitoyl-CoA | peroxisome | 2.3.1.16 | (ACAA1 and HSD17B4 and ACOX1) or (ACAA1 and EHHADH and ACOX1) | -
Beta Oxidation of Long Chain Fatty Acid | 4 CoA + 4 H2O + 4 NAD+ + 4 O2 + palmitoyl-CoA -> 4 acetyl-CoA + 4 H+ + 4 H2O2 + 4 NADH + octanoyl-CoA | peroxisome | 4.2.1.74 | (ACAA1 and HSD17B4 and ACOX1) or (ACAA1 and EHHADH and ACOX1) | -
Palmitoyl Coenzyme A:L-Carnitine O-Palmitoyltransferase | L-carnitine + palmitoyl-CoA <-> CoA + L-palmitoylcarnitine | peroxisome | 2.3.1.21 | CPT1A and CPT2 | 1735445, 1988962, 2355017, 6361812, 7892212
Fatty Acid Beta Oxidation (C16->C14), Peroxisomal | CoA + H2O + NAD+ + O2 + palmitoyl-CoA -> acetyl-CoA + H+ + H2O2 + myristoyl-CoA + NADH | peroxisome | - | ACAA1 and EHHADH and HSD17B4 and ACOX1 | 11411544, 7876265
Fatty Acid Beta Oxidation (C14->C12), Peroxisomal | CoA + H2O + myristoyl-CoA + NAD+ + O2 -> acetyl-CoA + H+ + H2O2 + lauroyl-CoA + NADH | peroxisome | - | ACAA1 and EHHADH and HSD17B4 and ACOX1 | 11411544
Fatty Acid Beta Oxidation (C12->C10), Peroxisomal | CoA + H2O + lauroyl-CoA + NAD+ + O2 -> acetyl-CoA + decanoyl-CoA + H+ + H2O2 + NADH | peroxisome | - | ACAA1 and EHHADH and HSD17B4 and ACOX1 | 11411544
Fatty Acid Beta Oxidation (C10->C8), Peroxisomal | CoA + decanoyl-CoA + H2O + NAD+ + O2 -> acetyl-CoA + H+ + H2O2 + NADH + octanoyl-CoA | peroxisome | - | ACAA1 and EHHADH and HSD17B4 and ACOX1 | 11411544
Fatty Acid Beta Oxidation (C24->C22), Peroxisomal | CoA + H2O + NAD+ + O2 + tetracosanoyl-CoA -> acetyl-CoA + docosanoyl-CoA + H+ + H2O2 + NADH | peroxisome | - | ACAA1 and EHHADH and HSD17B4 and ACOX1 | 2117919
Fatty Acid Beta Oxidation (C22->C20), Peroxisomal | CoA + docosanoyl-CoA + H2O + NAD+ + O2 -> acetyl-CoA + eicosanoyl-CoA + H+ + H2O2 + NADH | peroxisome | - | ACAA1 and EHHADH and HSD17B4 and ACOX1 | 11124748
Heptadecanoate Transport into the Mitochondria | heptadecanoylcarnitine [cytosol] <-> heptadecanoylcarnitine [mitochondria] | several | 1.1.1.88 | SLC25A20 | 14598172
Lecithin-Cholesterol Acyltransferase | cholesterol + PC-LD pool -> cholesterol-ester pool + 2-lysolecithin pool | extracellular | 2.3.1.43 | LCAT | 11435418, 11966470
Transport into the Mitochondria (Carnitine) | (6Z,9Z)-octadecadienoylcarnitine [cytosol] <-> (6Z,9Z)-octadecadienoylcarnitine [mitochondria] | several | 4.4.1.5 | SLC25A20 | -
Transport into the Mitochondria (Carnitine) | linoleic-carnitine [cytosol] <-> linoleic-carnitine [mitochondria] | several | - | SLC25A20 | -
Transport into the Mitochondria (Carnitine) | gamma-linolenoylcarnitine [cytosol] <-> gamma-linolenoylcarnitine [mitochondria] | several | - | SLC25A20 | -
Transport into the Cytosol from Peroxisome (Carnitine) | O-propanoylcarnitine [peroxisome] -> O-propanoylcarnitine [cytosol] | several | - | - | 7654220 Closed in the default model.
Transport into the Mitochondria from Cytosol (Carnitine) | O-propanoylcarnitine [cytosol] <-> O-propanoylcarnitine [mitochondria] | several | - | SLC25A20 | 7654220
Pentadecanoate Transport into the Mitochondria | pentadecanoylcarnitine [cytosol] <-> pentadecanoylcarnitine [mitochondria] | several | 4.2.1.17 | SLC25A20 | 14598172
Transport into the Mitochondria (Carnitine) | (6Z,9Z,12Z,15Z)-octadecatetraenoylcarnitine [cytosol] <-> (6Z,9Z,12Z,15Z)-octadecatetraenoylcarnitine [mitochondria] | several | 2.4.99.7 | SLC25A20 | -
Transport into the Mitochondria (Carnitine) | (9Z,12Z,15Z,18Z,21Z)-tetracosapentaenoylcarnitine [cytosol] <-> (9Z,12Z,15Z,18Z,21Z)-tetracosapentaenoylcarnitine [mitochondria] | several | - | SLC25A20 | -
Transport into the Mitochondria (Carnitine) | (6Z,9Z,12Z,15Z,18Z)-tetracosapentaenoylcarnitine [cytosol] <-> (6Z,9Z,12Z,15Z,18Z)-tetracosapentaenoylcarnitine [mitochondria] | several | 3.6.1.15 | SLC25A20 | -
Transport into the Mitochondria (Carnitine) | (9Z,12Z,15Z,18Z)-tetracosatetraenoylcarnitine [cytosol] <-> (9Z,12Z,15Z,18Z)-tetracosatetraenoylcarnitine [mitochondria] | several | - | SLC25A20 | -
Transport into the Mitochondria (Carnitine) | (5Z,8Z,11Z,14Z,17Z)-eicosapentaenoylcarnitine [cytosol] <-> (5Z,8Z,11Z,14Z,17Z)-eicosapentaenoylcarnitine [mitochondria] | several | 1.11.1.7 | SLC25A20 | -
Transport into the Mitochondria (Carnitine) | tetradecenoylcarnitine(5) [cytosol] <-> tetradecenoylcarnitine(5) [mitochondria] | several | 2.7.1.28 | SLC25A20 | -
Palmitoyl Coenzyme A:L-Carnitine O-Palmitoyltransferase | L-carnitine + linoleoyl-CoA -> CoA + linoleic-carnitine | peroxisome | 2.3.1.21 | CPT1A and CPT2 | 1735445, 1988962, 2355017, 6361812, 7892212
Long-Chain-Fatty-Acid---Coa Ligase | ATP + CoA + palmitolate -> AMP + PPi + (2E)-hexadecenoyl-CoA | endoplasmic reticulum | 6.2.1.3 | ACSL4 or ACSL3 or ACSBG2 or SLC27A2 or ACSL1 or ACSL6 or ACSL5 | 8584017 Closed in the default model.
Long-Chain-Fatty-Acid---Coa Ligase | ATP + CoA + palmitolate -> AMP + PPi + (2E)-hexadecenoyl-CoA | cytosol | 6.2.1.3 | ACSL4 or ACSL3 or ACSBG2 or SLC27A2 or ACSL1 or ACSL6 or ACSL5 | 8584017
Long-Chain-Fatty-Acid---Coa Ligase | ATP + CoA + 8 H+ + stearidonic acid -> AMP + PPi + stearoyl-CoA | endoplasmic reticulum | 6.2.1.3 | ACSL4 or ACSL3 or ACSBG2 or SLC27A2 or ACSL1 or ACSL6 or ACSL5 | 8584017
Long-Chain-Fatty-Acid---Coa Ligase | ATP + CoA + linolenate -> AMP + gamma-linolenoyl-CoA + PPi | endoplasmic reticulum | 6.2.1.3 | ACSL4 or ACSL3 or ACSBG2 or SLC27A2 or ACSL1 or ACSL6 or ACSL5 | 8584017 Closed in the default model.
Long-Chain-Acyl Coenzyme A Dehydrogenase | 3-oxooleoyl-CoA + CoA -> acetyl-CoA + palmitoleoyl-CoA | mitochondria | 2.3.1.86 | (HADHB and ACAA2) or (ACAA1 and HADHB) | -
RE1516X | FAD + linoleoyl-CoA -> FADH2 + trans,cis,cis-2,9,12-octadecatrienoyl-CoA | peroxisome | 1.3.99.13 | ACOX3 or ACOX1 | 10407780, 11356167, 8973539 Closed in the default model.
RE1517X | cis,cis-palmito-7,10-dienoyl-CoA + FAD -> FADH2 + trans,cis,cis-2,7,10-hexadecatrienoyl-CoA | peroxisome | 1.3.99.13 | ACOX3 or ACOX1 | 10407780, 11356167, 8973539 Closed in the default model.
RE1518X | cis,cis-myristo-5,8-dienoyl-CoA + FAD -> FADH2 + trans-2-cis,cis-5,8-tetradecatrienoyl-CoA | peroxisome | 1.3.99.13 | ACOX3 or ACOX1 | 10407780, 11356167, 8973539 Closed in the default model.
Long-Chain-Fatty-Acid- Coenzyme A Ligase | ATP + CoA + palmitolate -> AMP + palmitoleoyl-CoA + PPi | mitochondria | 6.2.1.3 | ACSL4 or ACSL3 or ACSL1 or ACSL6 or ACSL5 | 10479480, 9784915 Closed in the default model.
RE2913X | FAD + palmitoleoyl-CoA -> FADH2 + trans,cis-hexadeca-2,9-dienoyl-CoA | peroxisome | 1.3.99.3 | ACOX3 or ACOX1 | 1047780, 11135616, 8973539 Closed in the default model.
RE2914X | (7Z)-tetradecenoyl-CoA + FAD <-> FADH2 + trans,cis-myristo-2,7-dienoyl-CoA | peroxisome | 1.3.99.3 | ACOX3 or ACOX1 | 1047780, 11135616, 8973539
Acyl Coenzyme A Oxidase | cis,cis-myristo-5,8-dienoyl-CoA + O2 -> H2O2 + trans-2-cis,cis-5,8-tetradecatrienoyl-CoA | mitochondria | 1.3.3.6 | ACOX1 | 10407780, 7775433 Closed in the default model.
Dodecenoyl Coenzyme A Isomerase | trans-2-cis,cis-5,8-tetradecatrienoyl-CoA <-> (3E,5Z,8Z)-Tetradecatrienoyl Coenzyme A | mitochondria | 5.3.3.8 | EHHADH or ECI1 or ECI2 | 10407780, 7775433
RE3000M | (3E,5Z,8Z)-Tetradecatrienoyl Coenzyme A <-> Trans-2-Cis,Cis-4,8-Tetradecatrienoyl Coenzyme A | mitochondria | 2.3.1.16 | ECH1 | 10407780, 7775433
2,4-Dienoyl Coenzyme A Reductase (NADPH) | H+ + NADPH + Trans-2-Cis,Cis-4,8-Tetradecatrienoyl Coenzyme A <-> NADP+ + Trans-3-Cis-8-Tetradecadienoyl Coenzyme A | mitochondria | 1.3.1.34 | DECR1 | 10407780, 7775433
Dodecenoyl Coenzyme A Isomerase | Trans-2-Cis-8-Tetradecadienoyl Coenzyme A <-> Trans-3-Cis-8-Tetradecadienoyl Coenzyme A | mitochondria | 5.3.3.8 | EHHADH or ECI1 or ECI2 | 10407780, 7775433
Enoyl Coenzyme A Hydratase | H2O + Trans-2-Cis-8-Tetradecadienoyl Coenzyme A <-> (3S)-3-Hydroxy-Cis-8-Tetradecenoyl Coenzyme A | mitochondria | 4.2.1.17 | HADHA or EHHADH or ECHS1 or HADHB | 10407780, 7775433
3-Hydroxyacyl Coenzyme A Dehydrogenase | NAD+ + (3S)-3-Hydroxy-Cis-8-Tetradecenoyl Coenzyme A <-> H+ + NADH + 3-Oxo-Cis-8-Tetradecenoyl Coenzyme A | mitochondria | 1.1.1.35 | HSD17B10 or EHHADH or HSD17B4 or HADH | 10407780, 7775433
Phytanate- Coenzyme A Ligase | ATP + CoA + phytanic acid <-> AMP + PPi + 3(S)-Phytanoyl Coenzyme A | peroxisome | 6.2.1.24 | SLC27A2 | 11356164
Phytanoyl Coenzyme A Dioxygenase | AKG + O2 + 3(S)-Phytanoyl Coenzyme A -> CO2 + succinate + 3(S)-2-Hydroxyphytanoyl Coenzyme A | peroxisome | 1.14.11.18 | PHYH | 8954107
RE3072X | 3(S)-2-Hydroxyphytanoyl Coenzyme A <-> 2(S)-pristanal + formyl-CoA | peroxisome | 1.2.1.3 | HACL1 | 10468558
Long-Chain-Aldehyde Dehydrogenase | 2(S)-pristanal + H2O + NAD+ -> 2 H+ + NADH + pristanic acid | peroxisome | 1.2.1.48 | - | 11356164, 9662422 Closed in the default model.
Long-Chain-Fatty-Acid- Coenzyme A Ligase | ATP + CoA + pristanic acid -> (2S)-pristanoyl-CoA + AMP + PPi | peroxisome | 6.2.1.3 | ACSL4 or ACSL3 or SLC27A2 or ACSL1 or ACSL6 or ACSL5 | 11060359, 11356164 Closed in the default model.
Fatty Acid Activation (C15), Peroxisomal | ATP + CoA + pristanic acid -> AMP + PPi + Pristanoyl Coenzyme A | peroxisome | - | SLC27A2 | 11591435, 10198260
Peroxisomal Lumped Long Chain Fatty Acid Oxidation | 3 CoA + 3 H2O + 3 NAD+ + 2 O2 + Pristanoyl Coenzyme A -> acetyl-CoA + 5 H+ + 2 H2O2 + 3 NADH + 2 propanoyl-CoA + 4,8-Dimethylnonanoyl Coenzyme A | peroxisome | 3.1.4.17 | ACAA1 and ACOX3 and EHHADH and HSD17B4 | 11591435, 12814641, 15599942, 1679347, 7487879, 8188243
Carnitine Dimethyl Nonanoyl Transferase, Revsible, Peroxisomal | L-carnitine + 4,8-Dimethylnonanoyl Coenzyme A <-> CoA + 4,8-dimethylnonanoylcarnitine | peroxisome | 2.3.1.7 | CROT or CRAT | 15464416, 7829107
Peroxisomal Acyl Coenzyme A Thioesterase | H2O + Pristanoyl Coenzyme A -> CoA + H+ + pristanic acid | peroxisome | - | ACOT2 | 10944470 Closed in the default model.
Fatty Acid Beta Oxidation (C15Br->C13Br), Peroxisomal | CoA + H2O + NAD+ + O2 + Pristanoyl Coenzyme A -> 4,8,12-trimethyltridecanoyl-CoA + H+ + H2O2 + NADH + propanoyl-CoA | peroxisome | - | ACAA1 and ACOX3 and EHHADH and HSD17B4 | 11591435
Fatty Acid Beta Oxidation (C13Br->C11Br), Peroxisomal | 4,8,12-trimethyltridecanoyl-CoA + CoA + H2O + NAD+ + O2 -> acetyl-CoA + H+ + H2O2 + NADH + 2,6,10-Trimethyl Undecanoyl Coenzyme A | peroxisome | - | ACAA1 and ACOX3 and EHHADH and HSD17B4 | 11591435
Fatty Acid Beta Oxidation (C11Br->C9Br), Peroxisomal | CoA + H2O + NAD+ + O2 + 2,6,10-Trimethyl Undecanoyl Coenzyme A -> H+ + H2O2 + NADH + propanoyl-CoA + 4,8-Dimethylnonanoyl Coenzyme A | peroxisome | - | ACAA1 and ACOX3 and EHHADH and HSD17B4 | 11591435
RE3110R | (6Z,9Z,12Z,15Z)-octadecatetraenoyl-CoA + H+ + malonyl-CoA -> CO2 + CoA + 3-keto-eicosa-8,11,14,17-all-cis-tetraenoyl-CoA | endoplasmic reticulum | 3.3.2.9 | ELOVL5 or ELOVL1 or ELOVL6 or ELOVL2 | 10970790
RE3112R | H+ + NADPH + 3-keto-eicosa-8,11,14,17-all-cis-tetraenoyl-CoA <-> NADP+ + 3(S)-hydroxy-all-cis-8,11,14,17-eicosatetraenoyl-CoA | endoplasmic reticulum | 3.1.3.59 | ELOVL1 | 10970790
RE3113R | 3(S)-hydroxy-all-cis-8,11,14,17-eicosatetraenoyl-CoA <-> H2O + eicosa-(2E,8Z,11Z,14Z,17Z)-pentaenoyl-CoA | endoplasmic reticulum | - | ELOVL1 | 10970790
RE3106R | H+ + NADPH + eicosa-(2E,8Z,11Z,14Z,17Z)-pentaenoyl-CoA <-> (8Z,11Z,14Z,17Z)-eicosatetraenoyl-CoA + NADP+ | endoplasmic reticulum | - | ELOVL1 | 10970790
RE3170R | (8Z,11Z,14Z,17Z)-eicosatetraenoyl-CoA + H+ + malonyl-CoA -> CO2 + CoA + 3-oxo-docosa-10,13,16,19-all-cis-tetraenoyl-CoA | endoplasmic reticulum | - | ELOVL5 or ELOVL1 or ELOVL6 or ELOVL2 | 10970790
RE3171R | H+ + NADPH + 3-oxo-docosa-10,13,16,19-all-cis-tetraenoyl-CoA <-> NADP+ + 3(S)-hydroxy-docosa-10,13,16,19-all-cis-tetraenoyl-CoA | endoplasmic reticulum | 6.2.1.3 | ELOVL1 | 10970790
RE3172R | 3(S)-hydroxy-docosa-10,13,16,19-all-cis-tetraenoyl-CoA <-> H2O + trans,cis,cis,cis,cis-2,10,13,16,19-docosapentaenoyl-CoA | endoplasmic reticulum | - | ELOVL1 | 10970790
RE3169R | H+ + NADPH + trans,cis,cis,cis,cis-2,10,13,16,19-docosapentaenoyl-CoA <-> 10,13,16,19-docosatetraenoyl-CoA + NADP+ | endoplasmic reticulum | 1.1.1.35 | ELOVL1 | 10970790
RE3174R | 10,13,16,19-docosatetraenoyl-CoA + H+ + malonyl-CoA -> CO2 + CoA + 3-oxo-tetracosa-12,15,18,21-all-cis-tetraenoyl-CoA | endoplasmic reticulum | - | ELOVL5 or ELOVL1 or ELOVL6 or ELOVL2 | 10970790
RE3175R | H+ + NADPH + 3-oxo-tetracosa-12,15,18,21-all-cis-tetraenoyl-CoA <-> NADP+ + 3(S)-hydroxy-tetracosa-12,15,18,21-all-cis-tetraenoyl-CoA | endoplasmic reticulum | - | ELOVL1 | 10970790
RE3176R | 3(S)-hydroxy-tetracosa-12,15,18,21-all-cis-tetraenoyl-CoA <-> H2O + trans,cis,cis,cis,cis-2,12,15,18,21-tetracosapentaenoyl-CoA | endoplasmic reticulum | - | ELOVL1 | 10970790
RE3173R | H+ + NADPH + trans,cis,cis,cis,cis-2,12,15,18,21-tetracosapentaenoyl-CoA <-> 12,15,18,21-tetracosatetraenoyl-CoA + NADP+ | endoplasmic reticulum | - | ELOVL1 | 10970790

Subsystem: Fatty acid oxidation